AGORA2 Escherichia coli KTE132: Phenylpropanoid biosynthesis
Organism: Escherichia coli KTE132
4 reactions and 2 genes.

- Coniferaldehyde + H2O + NADP+ <-> Ferulate + 2 H+ + NADPH in the cytosol. Coniferyl aldehyde:NADP oxidoreductase, encoded by A1YI_RS15550 or WP_001299679.1.
- Coniferaldehyde + H2O + NAD+ <-> Ferulate + 2 H+ + NADH in the cytosol. Coniferyl aldehyde:NAD oxidoreductase, encoded by WP_001299679.1 or A1YI_RS15550.
- H2O + NADP+ + Sinapaldehyde <-> 2 H+ + NADPH + Sinapate in the cytosol. sinapoyl aldehyde:NADP oxidoreductase, encoded by WP_001299679.1 or A1YI_RS15550.
- H2O + NAD+ + Sinapaldehyde <-> 2 H+ + NADH + Sinapate in the cytosol. sinapoyl aldehyde:NAD oxidoreductase, encoded by A1YI_RS15550 or WP_001299679.1.